Cardiolipin Biosynthesis CL(15:0/15:1(11Z)/16:1(11Z)/18:1(9Z)) (SMP0010675, PW011533)

Organism: Saccharomyces cerevisiae
Category: Metabolic

Summary:
The biosynthesis of cardiolipin (CL) begins in the endoplasmic reticulum. Glycerone phosphate interacts with an NADPH resulting in the release of NADP and glycerol 3-phosphate. Glycerol 3-phosphate reacts with glycerol-3-phosphate O-acyltransferase resulting in the release of 1-acyl-sn-glycerol 3-phosphate (lysophosphatidic acid or LysoPA). The resulting compound reacts with an acyl-CoA via lysophosphatidate acyltransferase, resulting in the release of a phosphatidic acid (PA or 1,2-diacyl-sn-glycerol 3-phosphate). Phosphatidic acid is transported to the mitochondrial outer membrane. Once in, it gets transported into the mitochondrial inner membrane. The phosphatidic acid reacts with cytidine triphosphate through a phosphatidate cytidyltransferase resulting in the release of a CDP-diacylglycerol (CDP-DG). The resulting compound reacts with a glycerol 3-phosphate through a CDP-diacylglycerol-glycerol-3-phosphate 3-phosphatidyltransferase resulting in the release of cytidine monophosphate and phosphatidylglycerophosphate (PGP). PGP reacts with phosphatidylglycerophosphatase GEP4 resulting in the release of phosphatidylglycerol (PG). PG reacts with a CDP-DG through a cardiolipin synthase resulting in the release of CL and cytidine monophosphate. Cardiolipin remodelling begins with the removal of an acyl chain to form 1-monolysocardiolipin (1-MLCL) via the lipase Cld1p. This is followed by the enzyme Taz1p transferring an acyl chain from a phospholipid (e.g. phosphatidylcholine) to reform cardiolipin.

Reactions:
1. Hydrogen Ion + Glycerone phosphate + NADPH => NADP + Glycerol 3-phosphate
2. (2E)-Hexadecenoyl-CoA + Glycerol 3-phosphate => Coenzyme A + 1-palmitoylglycerol 3-phosphate; catalyst: Glycerol-3-phosphate O-acyltransferase (GPT2, SCT1)
3. Palmityl-CoA + 1-palmitoylglycerol 3-phosphate => Coenzyme A + PA(15:0/15:1(11Z)); catalyst: oleoyl-CoA: lysophosphatidate acyltransferase (LOA1, ALE1, TGL4, SLC1, TGL5)
4. Transport: PA(15:0/15:1(11Z)) [Mitochondrial Outer Membrane] => PA(15:0/15:1(11Z)) [Inner Membrane]; transporter: Ups1/Mdm35p heterodimer (UPS1, MDM35)
5. Transport: PA(15:0/15:1(11Z)) [Endoplasmic Reticulum] => PA(15:0/15:1(11Z)) [Mitochondrial Outer Membrane]; transporter: ERMES COMPLEX (MMM1, MDM12, MDM10, MDM34)
6. PA(15:0/15:1(11Z)) + Cytidine triphosphate + Hydrogen Ion => CDP-DG(15:0/15:1(11Z)) + Pyrophosphate; catalyst: Phosphatidate cytidylyltransferase (CDS1, TAM41); EC 2.7.7.41
7. CDP-DG(15:0/15:1(11Z)) + Glycerol 3-phosphate => Cytidine monophosphate + Hydrogen Ion + PGP(15:0/15:1(11Z)); catalyst: CDP-diacylglycerol--glycerol-3-phosphate 3-phosphatidyltransferase (PGS1); EC 2.7.8.5
8. Water + PGP(15:0/15:1(11Z)) => PG(15:0/15:1(11Z)) + Phosphate; catalyst: Phosphatidylglycerophosphatase GEP4, mitochondrial (GEP4); EC 3.1.3.27
9. PG(15:0/15:1(11Z)) + CDP-DG(16:1(11Z)/18:1(9Z)) => Cytidine monophosphate + Hydrogen Ion + CL(15:0/15:1(11Z)/16:1(11Z)/18:1(9Z)); catalyst: Cardiolipin synthase (CMP-forming) (CRD1); EC 2.7.8.41
10. CL(15:0/15:1(11Z)/16:1(11Z)/18:1(9Z)) => CL(15:0/15:1(11Z)/16:1(11Z)/18:1(9Z)) (the change is not specified)
11. CL(15:0/15:1(11Z)/16:1(11Z)/18:1(9Z)) => 1-MLCL(0:0/16:0/16:0/16:0); catalyst: lipase Cldp1 (CENPK1137D_3078)
12. 1-MLCL(0:0/16:0/16:0/16:0) => 2-MLCL(16:0/16:0/16:0/0:0)
13. 2-MLCL(16:0/16:0/16:0/0:0) => 2-MLCL(16:0/16:0/16:0/0:0) (the change is not specified)
14. 2-MLCL(16:0/16:0/16:0/0:0) => CL(15:0/15:1(11Z)/16:1(11Z)/18:1(9Z)); catalyst: transacylase Taz1p (CENPK1137D_1833)

Proteins:
Glycerol-3-phosphate O-acyltransferase 2 (GPT2, P36148); Glycerol-3-phosphate O-acyltransferase 1 (SCT1, P32784); acyl-CoA:lyso-phospholipid acyltransferase (ALE1, Q08548); Probable 1-acyl-sn-glycerol-3-phosphate acyltransferase (SLC1, P33333); Lipase 4 (TGL4, P36165); Lysophosphatidic acid:oleoyl-CoA acyltransferase 1 (LOA1, Q06508); Lipase 5 (TGL5, Q12043); CDP-diacylglycerol--glycerol-3-phosphate 3-phosphatidyltransferase (PGS1, P25578); Phosphatidate cytidylyltransferase, mitochondrial (TAM41, P53230); Phosphatidylglycerophosphatase GEP4, mitochondrial (GEP4, P38812); Protein UPS1, mitochondrial (UPS1, Q05776); Mitochondrial distribution and morphology protein 34 (MDM34, P53083); Phosphatidate cytidylyltransferase (CDS1, P38221); Mitochondrial distribution and morphology protein 35 (MDM35, O60200); Maintenance of mitochondrial morphology protein 1 (MMM1, P41800); Mitochondrial distribution and morphology protein 10 (MDM10, P18409); Mitochondrial distribution and morphology protein 12 (MDM12, Q92328); Cardiolipin synthase (CMP-forming) (CRD1, Q07560); lipase Cldp1 (CENPK1137D_3078, N1P9W4); transacylase Taz1p (CENPK1137D_1833, N1NWI7)

Metabolites:
(2E)-Hexadecenoyl-CoA; 1-MLCL(0:0/16:0/16:0/16:0); 1-palmitoylglycerol 3-phosphate; 2-MLCL(16:0/16:0/16:0/0:0); CDP-DG(15:0/15:1(11Z)); CDP-DG(16:1(11Z)/18:1(9Z)); CL(15:0/15:1(11Z)/16:1(11Z)/18:1(9Z)); Coenzyme A; Cytidine monophosphate; Cytidine triphosphate; Glycerol 3-phosphate; Glycerone phosphate; Hydrogen Ion; NADP; NADPH; PA(15:0/15:1(11Z)); PG(15:0/15:1(11Z)); PGP(15:0/15:1(11Z)); Palmityl-CoA; Phosphate; Pyrophosphate; Water